Pathway: Degradation of aromatic compounds - Streptococcus ratti
KEGG pathway srat01220
Organism: Streptococcus ratti (Prokaryotes > Bacteria > Bacilli > Streptococcus)
Projected from a reference pathway through KEGG orthologs, so not all of it need apply to this organism.
Class: Pathway map

## Reactions
2-Hydroxymuconate <=> gamma-Oxalocrotonate (R03966, EC 5.3.2.6). Catalysed by 4-oxalocrotonate tautomerase: FY406_08975.
Acetaldehyde => Acetyl-CoA. Acetaldehyde + CoA + NAD+ <=> Acetyl-CoA + NADH + H+ (R00228, EC 1.2.1.10). Catalysed by acetaldehyde dehydrogenase / alcohol dehydrogenase: adhE (FY406_03525).
2-Hydroxy-5-methyl-cis,cis-muconate <=> 2-Oxo-5-methyl-cis-muconate (R05389, EC 5.3.2.6). Catalysed by 4-oxalocrotonate tautomerase: FY406_08975.
2-Carboxy-2,5-dihydro-5-oxofuran-2-acetate => 2-Oxo-2,3-dihydrofuran-5-acetate. 2-Carboxy-2,5-dihydro-5-oxofuran-2-acetate <=> 2-Oxo-2,3-dihydrofuran-5-acetate + CO2 (R03470, EC 4.1.1.44). Catalysed by 4-carboxymuconolactone decarboxylase: FY406_08505.
1-Hydroxymethylnaphthalene => 1-Naphthaldehyde. 1-Hydroxymethylnaphthalene + NAD+ <=> 1-Naphthaldehyde + NADH + H+ (R06917, EC 1.1.1.1). Catalysed by acetaldehyde dehydrogenase / alcohol dehydrogenase: adhE.
(2-Naphthyl)methanol => 2-Naphthaldehyde. (2-Naphthyl)methanol + NAD+ <=> 2-Naphthaldehyde + NADH + H+ (R06927, EC 1.1.1.1). Catalysed by acetaldehyde dehydrogenase / alcohol dehydrogenase: adhE.
